Oxidative Phosphorylation in Desulfovibrio desulfuricans subsp desulfuricans str ATCC 27774
Subsystem of EMBL GEMs Desulfovibrio desulfuricans subsp desulfuricans str ATCC 27774, a genome-scale metabolic model of Desulfovibrio desulfuricans subsp desulfuricans str ATCC 27774. It holds 13 reactions and 12 genes.
The model file names no subsystems; reactions are grouped by the subsystem or pathway that their identifiers have in BiGG, VMH, KEGG or MetaCyc, so a group may be only a fragment of its pathway.

- Glycerol 3-phosphate + Ubiquinone-8 -> Dihydroxyacetone phosphate + Ubiquinol-8 in the cytosol. Glycerol-3-phosphate dehydrogenase (ubiquinone-8), encoded by WP_012625145.1 and WP_012625146.1.
- Glycerol 3-phosphate + Menaquinone 8 -> Dihydroxyacetone phosphate + Menaquinol 8 in the cytosol. Glycerol-3-phosphate dehydrogenase (menaquinone-8), encoded by WP_012625145.1 and WP_012625146.1.
- 2 H+ [cytosol] + H2 [cytosol] + Ubiquinone-8 [cytosol] -> Ubiquinol-8 [cytosol] + 2 H+ [extracellular space]. Hydrogenase (ubiquinone-8: 2 protons), encoded by WP_012624468.1 and WP_012624469.1 and WP_012624470.1.
- 2 H+ [cytosol] + H2 [cytosol] + Ubiquinone-8 [cytosol] -> Ubiquinol-8 [cytosol] + 2 H+ [periplasm]. Hydrogenase (ubiquinone-8: 2 protons) (periplasm), encoded by WP_012624468.1 and WP_012624469.1 and WP_012624470.1.
- 2 H+ [cytosol] + H2 [cytosol] + Menaquinone 8 [cytosol] -> Menaquinol 8 [cytosol] + 2 H+ [periplasm]. Hydrogenase (menaquinone8: 2 protons) (periplasm), encoded by WP_012624468.1 and WP_012624469.1 and WP_012624470.1.
- NAD+ + NADPH -> NADH + NADP+ in the cytosol. NAD transhydrogenase (EC 1.6.1.3), encoded by (WP_012623827.1 and WP_041724561.1) or (WP_012623861.1 and WP_041724561.1) or (WP_012623826.1 and WP_012623861.1 and WP_041724561.1).
- NADH [cytosol] + NADP+ [cytosol] + 2 H+ [extracellular space] -> 2 H+ [cytosol] + NAD+ [cytosol] + NADPH [cytosol]. NAD(P) transhydrogenase (EC 1.6.1.1), encoded by WP_012623861.1 and WP_041724561.1.
- NADH [cytosol] + NADP+ [cytosol] + 2 H+ [periplasm] -> 2 H+ [cytosol] + NAD+ [cytosol] + NADPH [cytosol]. NAD(P) transhydrogenase (periplasm) (EC 1.6.1.1), encoded by (WP_012623827.1 and WP_041724561.1) or (WP_012623861.1 and WP_041724561.1).
- H+ + NADPH + Oxidized thioredoxin -> NADP+ + Reduced thioredoxin in the cytosol. Thioredoxin reductase (NADPH) (EC 1.8.1.9), encoded by WP_012623766.1 or WP_012624829.1 or WP_012625067.1 or (WP_012624829.1 and WP_012625067.1).
- 2-Demethylmenaquinone 8 + Glycerol 3-phosphate -> 2-Demethylmenaquinol 8 + Dihydroxyacetone phosphate in the cytosol. Glycerol-3-phosphate dehydrogenase (demethylmenaquinone-8) (EC 1.1.99.5), encoded by WP_012625145.1 and WP_012625146.1.
- 2-Demethylmenaquinol 8 [cytosol] + 2 H+ [periplasm] + Thiosulfate [periplasm] -> 2-Demethylmenaquinone 8 [cytosol] + 2 H+ [cytosol] + Hydrogen sulfide [periplasm] + Sulfite [periplasm]. Thiosulfate Dehydrogenase Demethylmenaquinol 8  periplasm, no gene assigned.
- 2-Demethylmenaquinone 8 [cytosol] + 2 H+ [cytosol] + H2 [cytosol] -> 2-Demethylmenaquinol 8 [cytosol] + 2 H+ [extracellular space]. Hydrogenase (Demethylmenaquinone-8: 2 protons) (EC 1.18.99.1), encoded by WP_012624468.1 and WP_012624469.1 and WP_012624470.1.
- 2-Demethylmenaquinone 8 [cytosol] + 2 H+ [cytosol] + H2 [cytosol] -> 2-Demethylmenaquinol 8 [cytosol] + 2 H+ [periplasm]. Hydrogenase (Demethylmenaquinone-8: 2 protons) (periplasm) (EC 1.18.99.1), encoded by WP_012624468.1 and WP_012624469.1 and WP_012624470.1.